Lipopolysaccharide Biosynthesis Recycling in an organism or community that the file does not name
Subsystem of iDC1458 (SBGlab/introduccion_a_FLYCOP), a genome-scale metabolic model of an organism or community that the file does not name. It holds 112 reactions and 50 genes.

1. ADP D glycero D manno heptose epimerase (AGMHE), EC 5.1.3.20
   ADP D glycero D manno heptose -> ADP L glycero D manno heptose  (cytosol)
   Genes: ECW_m3897

2. enterobacterial common antigen transferase flippase cytoplasm to periplasm (ECAtpp)
   Undecaprenyl diphospho N acetylglucosamine N acetylmannosaminuronate N acetamido 4 6 dideoxy D galactose [cytosol] -> Undecaprenyl diphospho N acetylglucosamine N acetylmannosaminuronate N acetamido 4 6 dideoxy D galactose [periplasm]
   Genes: ECW_m4090

3. enterobacterial common antigen polymerase periplasm (ECAP1pp)
   2 Undecaprenyl diphospho N acetylglucosamine N acetylmannosaminuronate N acetamido 4 6 dideoxy D galactose -> H+ + Undecaprenyl_diphosphate + enterobacterial common antigen x2 undecaprenyl diphosphate  (periplasm)
   Genes: ECW_m4092 and ECW_m4083

4. enterobacterial common antigen polymerase periplasm (ECAP2pp)
   Undecaprenyl diphospho N acetylglucosamine N acetylmannosaminuronate N acetamido 4 6 dideoxy D galactose + enterobacterial common antigen x2 undecaprenyl diphosphate -> H+ + Undecaprenyl_diphosphate + enterobacterial common antigen x3 undecaprenyl diphosphate  (periplasm)
   Genes: ECW_m4092 and ECW_m4083

5. enterobacterial common antigen polymerase periplasm (ECAP3pp)
   Undecaprenyl diphospho N acetylglucosamine N acetylmannosaminuronate N acetamido 4 6 dideoxy D galactose + enterobacterial common antigen x3 undecaprenyl diphosphate -> H+ + Undecaprenyl_diphosphate + enterobacterial common antigen x4 undecaprenyl diphosphate  (periplasm)
   Genes: ECW_m4092 and ECW_m4083

6. enterobacterial common antigen x4 O antigen ligase periplasm (ECA4OALpp)
   core oligosaccharide lipid A with abundances + enterobacterial common antigen x4 undecaprenyl diphosphate -> H+ + Undecaprenyl_diphosphate + enterobacterial common antigen x4 core oligosaccharide lipid A  (periplasm)

7. enterobacterial common antigen x4 core oligosaccharide lipid A transport periplasm to extracellular (ECA4COLIPAt1ex)
   periplasmic lipid A binding protein + enterobacterial common antigen x4 core oligosaccharide lipid A -> enterobacterial common antigen x4 core oligosaccharide lipid A  (periplasm)
   Genes: ((ECW_m3473 and ECW_m4621 and ECW_m4622) or (ECW_m3473 and ECW_m4621 and ECW_m4622 and ECW_m3471)

8. enterobacterial common antigen x4 core oligosaccharide lipid A transport periplasm to extracellular (ECA4COLIPAt2ex)
   enterobacterial common antigen x4 core oligosaccharide lipid A [periplasm] -> periplasmic lipid A binding protein [periplasm] + enterobacterial common antigen x4 core oligosaccharide lipid A [extracellular space]
   Genes: ECW_m0054 and ECW_m0695

9. diphosphoethanolamine lipid IVa transport via vector periplasm to extracellular (14DENLIPIDAt1ex)
   1' 4' bisphosphoethanolamin lipidIVa + periplasmic lipid A binding protein -> 1' 4' bisphosphoethanolamin lipidIVa  (periplasm)
   Genes: ((ECW_m3473 and ECW_m4621 and ECW_m4622) or (ECW_m3473 and ECW_m4621 and ECW_m4622 and ECW_m3471)

10. diphosphoethanolamine lipid IVa transport via vector periplasm to extracellular (14DENLIPIDAt2ex)
   1' 4' bisphosphoethanolamin lipidIVa [periplasm] -> periplasmic lipid A binding protein [periplasm] + 1' 4' bisphosphoethanolamin lipidIVa [extracellular space]
   Genes: ECW_m0054 and ECW_m0695

11. arabinose modified core oligosaccharide lipid A transport via vector periplasm to extracellular (ACOLIPAt1ex)
   periplasmic lipid A binding protein + 4 Amino 4 deoxy L arabinose modified core oligosaccharide lipid A -> 4 Amino 4 deoxy L arabinose modified core oligosaccharide lipid A  (periplasm)
   Genes: ((ECW_m3473 and ECW_m4621 and ECW_m4622) or (ECW_m3473 and ECW_m4621 and ECW_m4622 and ECW_m3471)

12. arabinose modified core oligosaccharide lipid A transport via vector periplasm to extracellular (ACOLIPAt2ex)
   4 Amino 4 deoxy L arabinose modified core oligosaccharide lipid A [periplasm] -> periplasmic lipid A binding protein [periplasm] + 4 Amino 4 deoxy L arabinose modified core oligosaccharide lipid A [extracellular space]
   Genes: ECW_m0054 and ECW_m0695

13. cold Lipid A periplasm transport via vector periplasm to extracellular (CLIPAt1ex)
   periplasmic lipid A binding protein + cold adapted KDO 2 lipid A -> cold adapted KDO 2 lipid A  (periplasm)
   Genes: ((ECW_m3473 and ECW_m4621 and ECW_m4622) or (ECW_m3473 and ECW_m4621 and ECW_m4622 and ECW_m3471)

14. cold Lipid A transport via vector periplasm to extracellular (CLIPAt2ex)
   cold adapted KDO 2 lipid A [periplasm] -> periplasmic lipid A binding protein [periplasm] + cold adapted KDO 2 lipid A [extracellular space]
   Genes: ECW_m0054 and ECW_m0695

15. core oligosaccharide lipid A transport via vector periplasm to extracellular (COLIPAt1ex)
   periplasmic lipid A binding protein + core oligosaccharide lipid A with abundances -> core oligosaccharide lipid A with abundances  (periplasm)
   Genes: ((ECW_m3473 and ECW_m4621 and ECW_m4622) or (ECW_m3473 and ECW_m4621 and ECW_m4622 and ECW_m3471)

16. core oligosaccharide lipid A transport via vector periplasm to extracellular (COLIPAt2ex)
   core oligosaccharide lipid A with abundances [periplasm] -> periplasmic lipid A binding protein [periplasm] + core oligosaccharide lipid A with abundances [extracellular space]
   Genes: ECW_m0054 and ECW_m0695

17. phosphoethanolamine Lipid A periplasm transport via vector periplasm to extracellular (ENLIPAt1ex)
   periplasmic lipid A binding protein + phosphoethanolamine KDO 2 lipid A -> phosphoethanolamine KDO 2 lipid A  (periplasm)
   Genes: ((ECW_m3473 and ECW_m4621 and ECW_m4622) or (ECW_m3473 and ECW_m4621 and ECW_m4622 and ECW_m3471)

18. phosphoethanolamine Lipid A transport via vector periplasm to extracellular (ENLIPAt2ex)
   phosphoethanolamine KDO 2 lipid A [periplasm] -> periplasmic lipid A binding protein [periplasm] + phosphoethanolamine KDO 2 lipid A [extracellular space]
   Genes: ECW_m0054 and ECW_m0695

19. phosphoethanolamine lipid IVa transport via vector periplasm to extracellular (ENLIPIDAt1ex)
   periplasmic lipid A binding protein + 1' Phosphoethanolamin lipidIVa -> 1' Phosphoethanolamin lipidIVa  (periplasm)
   Genes: ((ECW_m3473 and ECW_m4621 and ECW_m4622) or (ECW_m3473 and ECW_m4621 and ECW_m4622 and ECW_m3471)

20. phosphoethanolamine lipid IVa transport via vector periplasm to extracellular (ENLIPIDAt2ex)
   1' Phosphoethanolamin lipidIVa [periplasm] -> periplasmic lipid A binding protein [periplasm] + 1' Phosphoethanolamin lipidIVa [extracellular space]
   Genes: ECW_m0054 and ECW_m0695

21. Lipid A periplasm transport via vector periplasm to extracellular (LIPAt1ex)
   periplasmic lipid A binding protein + KDO 2 lipid A -> KDO 2 lipid A  (periplasm)
   Genes: ((ECW_m3473 and ECW_m4621 and ECW_m4622) or (ECW_m3473 and ECW_m4621 and ECW_m4622 and ECW_m3471)

22. Lipid A transport via vector periplasm to extracellular (LIPAt2ex)
   KDO 2 lipid A [periplasm] -> periplasmic lipid A binding protein [periplasm] + KDO 2 lipid A [extracellular space]
   Genes: ECW_m0054 and ECW_m0695

23. Lipid IVa core periplasm transport via vector periplasm to extracellular (LIPIDACOt1ex)
   periplasmic lipid A binding protein + 2 3 2'3' Tetrakis beta hydroxymyristoyl D glucosaminyl 1 6 beta D glucosamine 1 4' bisphosphate -> 2 3 2'3' Tetrakis beta hydroxymyristoyl D glucosaminyl 1 6 beta D glucosamine 1 4' bisphosphate  (periplasm)
   Genes: ((ECW_m3473 and ECW_m4621 and ECW_m4622) or (ECW_m3473 and ECW_m4621 and ECW_m4622 and ECW_m3471)

24. Lipid IVa core transport via vector periplasm to extracellular (LIPIDACOt2ex)
   2 3 2'3' Tetrakis beta hydroxymyristoyl D glucosaminyl 1 6 beta D glucosamine 1 4' bisphosphate [periplasm] -> periplasmic lipid A binding protein [periplasm] + 2 3 2'3' Tetrakis beta hydroxymyristoyl D glucosaminyl 1 6 beta D glucosamine 1 4' bisphosphate [extracellular space]
   Genes: ECW_m0054 and ECW_m0695

25. Lipid IVa periplasm transport via vector periplasm to extracellular (LIPIDAt1ex)
   periplasmic lipid A binding protein + 2 3 2'3' Tetrakis beta hydroxymyristoyl D glucosaminyl 1 6 beta D glucosamine 1 4' bisphosphate -> 2 3 2'3' Tetrakis beta hydroxymyristoyl D glucosaminyl 1 6 beta D glucosamine 1 4' bisphosphate  (periplasm)
   Genes: ((ECW_m3473 and ECW_m4621 and ECW_m4622) or (ECW_m3473 and ECW_m4621 and ECW_m4622 and ECW_m3471)

26. Lipid IVa transport via vector periplasm to extracellular (LIPIDAt2ex)
   2 3 2'3' Tetrakis beta hydroxymyristoyl D glucosaminyl 1 6 beta D glucosamine 1 4' bisphosphate [periplasm] -> periplasmic lipid A binding protein [periplasm] + 2 3 2'3' Tetrakis beta hydroxymyristoyl D glucosaminyl 1 6 beta D glucosamine 1 4' bisphosphate [extracellular space]
   Genes: ECW_m0054 and ECW_m0695

27. O6 antigen x4 core oligosaccharide lipid A transport periplasm to extracellular (O6A4COLIPAt1ex)
   periplasmic lipid A binding protein + O6 antigen x4 core oligosaccharide lipid A -> O6 antigen x4 core oligosaccharide lipid A  (periplasm)
   Genes: ((ECW_m3473 and ECW_m4621 and ECW_m4622) or (ECW_m3473 and ECW_m4621 and ECW_m4622 and ECW_m3471)

28. O6 antigen x4 core oligosaccharide lipid A transport periplasm to extracellular (O6A4COLIPAt2ex)
   O6 antigen x4 core oligosaccharide lipid A [periplasm] -> periplasmic lipid A binding protein [periplasm] + O6 antigen x4 core oligosaccharide lipid A [extracellular space]
   Genes: ECW_m0054 and ECW_m0695

29. core oligosaccharide lipid IVa hexadecanoate transferase n C16 0 extracellular membrane (LIPAHT3ex)
   H+ + Hexadecanoate n C16 0 + 2 3 2'3' Tetrakis beta hydroxymyristoyl D glucosaminyl 1 6 beta D glucosamine 1 4' bisphosphate -> H2O + Lipid IVa with palmitoyl  (extracellular space)

30. Lipid Ahexadecanoate transferase n C160 extracellular membrane (LIPAHTex)
   H+ + Hexadecanoate n C16 0 + KDO 2 lipid A -> H2O + hepta acylated KDO 2 lipid A  (extracellular space)
   Genes: ECW_m0677

31. core oligosaccharide lipid Ahexadecanoate transferase n C160 extracellular membrane (LIPAHT2ex)
   H+ + core oligosaccharide lipid A with abundances + Hexadecanoate n C16 0 -> H2O + hepta acylated core oligosaccharide lipid A E. coli  (extracellular space)
   Genes: ECW_m0677

32. Endotoxin Synthesis phosphorylase (EDTXSCOF1)
   core oligosaccharide lipid A + Undecaprenyl_diphosphate -> Undecaprenyl_phosphate + core oligosaccharide lipid A with 1' diphosphate  (periplasm)
   Genes: ECW_m2376

33. Endotoxin Synthesis lipid A Structures (EDTXSCOF)
   0.6267 core oligosaccharide lipid A + 0.05 core oligosaccharide lipid A with laurate + 0.3133 core oligosaccharide lipid A with 1' diphosphate -> core oligosaccharide lipid A with abundances  (periplasm)

34. 4 amino 4 deoxy L arabinotransferase LPS lipid A modification periplasmic face of membrane (LA4NTpp)
   core oligosaccharide lipid A with abundances + undecaprenyl phosphate 4 amino 4 deoxy L arabinose -> 4 Amino 4 deoxy L arabinose modified core oligosaccharide lipid A + Undecaprenyl_phosphate  (periplasm)
   Genes: ECW_m2448

35. undecaprenyl phosphate transport cytoplasm to periplasm (UDCPPtppi)
   Undecaprenyl_phosphate [periplasm] -> Undecaprenyl_phosphate [cytosol]

36. undecaprenyl phosphate L Ara4FN transferase (UPLA4FNT)
   Undecaprenyl_phosphate + uridine 5'' diphospho {beta} 4 deoxy 4 formamido L arabinose -> UDP + undecaprenyl phosphate 4 amino 4 formyl L arabinose  (cytosol)
   Genes: ECW_m2445

37. undecaprenyl phosphate L Ara4FN formylase (UPLA4FNF)
   H2O + undecaprenyl phosphate 4 amino 4 formyl L arabinose -> Formate + undecaprenyl phosphate 4 amino 4 deoxy L arabinose  (cytosol)
   Genes: ECW_m2447

38. transport cytoplasm to periplasm (ULA4Ntppi)
   undecaprenyl phosphate 4 amino 4 deoxy L arabinose [cytosol] -> undecaprenyl phosphate 4 amino 4 deoxy L arabinose [periplasm]
   Genes: ECW_m2449 and ECW_m2450

39. O6 anitgen x4 ligase periplasm (O6A4Lpp)
   core oligosaccharide lipid A with abundances + O6 antigen x4 undecaprenyl diphosphate -> H+ + Undecaprenyl_diphosphate + O6 antigen x4 core oligosaccharide lipid A  (periplasm)

40. Endotoxin Synthesis phosphorylase (EDTXSF1)
   Undecaprenyl_diphosphate + KDO 2 lipid A -> Undecaprenyl_phosphate + KDO 2 lipid A with 1 diphosphate  (periplasm)
   Genes: ECW_m2376

41. Endotoxin Synthesis lipid A Structures (EDTXS_core)
   0.3133 KDO 2 lipid A with 1 diphosphate + 0.6267 KDO 2 lipid A + 0.05 KDO 2 lipid A with laurate -> KDO 2 lipid A  (periplasm)

42. phosphoethanolamine transferase c C161 (PETNT161pp)
   phosphatidylethanolamine dihexadec 9enoyl n C16 1 + KDO 2 lipid A -> 1 2 Diacyl sn glycerol dihexadec 9 enoyl n C16 1 + phosphoethanolamine KDO 2 lipid A  (periplasm)
   Genes: ECW_m3813

43. phosphoethanolamine transferase c C161 (PETNT181pp)
   phosphatidylethanolamine dioctadec 11 enoyl n C18 1 + KDO 2 lipid A -> 1 2 Diacyl sn glycerol dioctadec 11 enoyl n C18 1 + phosphoethanolamine KDO 2 lipid A  (periplasm)
   Genes: ECW_m3813

44. 3 deoxy D manno octulosonic acid 8 phosphate synthase (KDOPS), EC 2.5.1.55
   H2O + Phosphoenolpyruvate + D Arabinose 5 phosphate -> Phosphate + 3 Deoxy D manno octulosonate 8 phosphate  (cytosol)
   Genes: ECW_m1301

45. 3 deoxy manno octulosonate 8 phosphatase (KDOPP), EC 3.1.3.45
   H2O + 3 Deoxy D manno octulosonate 8 phosphate -> Phosphate + 3 Deoxy D manno 2 octulosonate  (cytosol)
   Genes: ECW_m3470

46. 3 deoxy manno octulosonate cytidylyltransferase (KDOCT2), EC 2.7.7.38
   CTP + 3 Deoxy D manno 2 octulosonate -> Diphosphate + CMP 3 deoxy D manno octulosonate  (cytosol)
   Genes: ECW_m1028

47. 3 deoxy D manno octulosonic acid transferase (MOAT), EC 2.4.99.12
   CMP 3 deoxy D manno octulosonate + 2 3 2'3' Tetrakis beta hydroxymyristoyl D glucosaminyl 1 6 beta D glucosamine 1 4' bisphosphate -> H+ + CMP + KDO lipid IV A  (cytosol)
   Genes: ECW_m3909

48. 3 deoxy D manno octulosonic acid transferase (MOAT2), EC 2.4.99.13
   CMP 3 deoxy D manno octulosonate + KDO lipid IV A -> H+ + CMP + KDO 2 lipid IV A  (cytosol)
   Genes: ECW_m3909

49. Endotoxin Synthesis lauroyl transferase (EDTXS1), EC 2.3.1.241
   Dodecanoyl ACP n C12 0ACP + KDO 2 lipid IV A -> acyl carrier protein + KDO 2 lipid IV A with laurate  (cytosol)
   Genes: ECW_m1161

50. UDP N acetylglucosamine acyltransferase (UAGAAT), EC 2.3.1.129
   R 3 Hydroxytetradecanoyl [acyl carrier protein] + UDP N acetyl D glucosamine <-> acyl carrier protein + UDP 3 O 3 hydroxytetradecanoyl N acetylglucosamine  (cytosol)
   Genes: ECW_m1202 and ECW_m0177

51. UDP 3 O acetylglucosamine deacetylase (UHGADA), EC 3.5.1.108
   H2O + UDP 3 O 3 hydroxytetradecanoyl N acetylglucosamine -> Acetate + UDP 3 O 3 hydroxytetradecanoyl D glucosamine  (cytosol)
   Genes: ECW_m0095

52. UDP 3 O 3 hydroxymyristoyl glucosamine acyltransferase (U23GAAT), EC 2.3.1.191
   R 3 Hydroxytetradecanoyl [acyl carrier protein] + UDP 3 O 3 hydroxytetradecanoyl D glucosamine -> H+ + acyl carrier protein + UDP 2 3 bis 3 hydroxytetradecanoyl glucosamine  (cytosol)
   Genes: ECW_m0175

53. Lipid A disaccaride synthase (LPADSS), EC 2.4.1.182
   UDP 2 3 bis 3 hydroxytetradecanoyl glucosamine + 2 3 Bis 3 hydroxytetradecanoyl beta D glucosaminyl 1 phosphate -> H+ + UDP + Lipid A Disaccharide  (cytosol)
   Genes: ECW_m0178

54. Tetraacyldisaccharide 4 kinase (TDSK), EC 2.7.1.130
   ATP + Lipid A Disaccharide -> H+ + ADP + 2 3 2'3' Tetrakis beta hydroxymyristoyl D glucosaminyl 1 6 beta D glucosamine 1 4' bisphosphate  (cytosol)
   Genes: ECW_m1025

55. lipid IVa transport (LIP4Atppi)
   2 3 2'3' Tetrakis beta hydroxymyristoyl D glucosaminyl 1 6 beta D glucosamine 1 4' bisphosphate [cytosol] -> 2 3 2'3' Tetrakis beta hydroxymyristoyl D glucosaminyl 1 6 beta D glucosamine 1 4' bisphosphate [periplasm]
   Genes: ECW_m3785 or ECW_m1024

56. Lipa core abundances (LIPAcore)
   0.375 1' Phosphoethanolamin lipidIVa + 0.625 2 3 2'3' Tetrakis beta hydroxymyristoyl D glucosaminyl 1 6 beta D glucosamine 1 4' bisphosphate -> 2 3 2'3' Tetrakis beta hydroxymyristoyl D glucosaminyl 1 6 beta D glucosamine 1 4' bisphosphate  (periplasm)

57. phosphoethanolamine transferase c C16 1 (PETNLA161pp)
   phosphatidylethanolamine dihexadec 9enoyl n C16 1 + 2 3 2'3' Tetrakis beta hydroxymyristoyl D glucosaminyl 1 6 beta D glucosamine 1 4' bisphosphate -> 1 2 Diacyl sn glycerol dihexadec 9 enoyl n C16 1 + 1' Phosphoethanolamin lipidIVa  (periplasm)
   Genes: ECW_m3813

58. phosphoethanolamine transferase c C16 1 (PETNENLA161pp)
   phosphatidylethanolamine dihexadec 9enoyl n C16 1 + 1' Phosphoethanolamin lipidIVa -> 1 2 Diacyl sn glycerol dihexadec 9 enoyl n C16 1 + 1' 4' bisphosphoethanolamin lipidIVa  (periplasm)
   Genes: ECW_m3813

59. phosphoethanolamine transferase c C18 1 (PETNENLA181pp)
   phosphatidylethanolamine dioctadec 11 enoyl n C18 1 + 1' Phosphoethanolamin lipidIVa -> 1 2 Diacyl sn glycerol dioctadec 11 enoyl n C18 1 + 1' 4' bisphosphoethanolamin lipidIVa  (periplasm)
   Genes: ECW_m3813

60. phosphoethanolamine transferase c C18 1 (PETNLA181pp)
   phosphatidylethanolamine dioctadec 11 enoyl n C18 1 + 2 3 2'3' Tetrakis beta hydroxymyristoyl D glucosaminyl 1 6 beta D glucosamine 1 4' bisphosphate -> 1 2 Diacyl sn glycerol dioctadec 11 enoyl n C18 1 + 1' Phosphoethanolamin lipidIVa  (periplasm)
   Genes: ECW_m3813

61. UDP sugar hydrolase (USHD), EC 3.6.1.54
   H2O + UDP 2 3 bis 3 hydroxytetradecanoyl glucosamine -> 2 H+ + UMP + 2 3 Bis 3 hydroxytetradecanoyl beta D glucosaminyl 1 phosphate  (cytosol)
   Genes: ECW_m0595 and ECW_m4270

62. Endotoxin Synthesis myristoyl transferase (EDTXSA1)
   Myristoyl ACP n C14 0ACP + KDO 2 lipid IV A with laurate -> acyl carrier protein + KDO 2 lipid A  (cytosol)
   Genes: ECW_m2030

63. heptosyltransferase I LPS core synthesis (HEPTA1)
   ADP L glycero D manno heptose + KDO 2 lipid A -> H+ + ADP + heptosyl kdo2 lipidA  (cytosol)
   Genes: ECW_m3899

64. heptosyltransferase II LPS core synthesis (HEPTA2)
   ADP L glycero D manno heptose + heptosyl kdo2 lipidA -> H+ + ADP + heptosyl heptosyl kdo2 lipidA  (cytosol)
   Genes: ECW_m3898

65. LPS heptose kinase I LPS core synthesis (HEPKA1)
   ATP + heptosyl heptosyl kdo2 lipidA -> H+ + ADP + phospho heptosyl heptosyl kdo2 lipidA  (cytosol)
   Genes: ECW_m3906

66. heptosyltransferase III LPS core synthesis (HEPTA3)
   ADP L glycero D manno heptose + phospho heptosyl heptosyl kdo2 lipidA -> H+ + ADP + heptosyl phospho heptosyl heptosyl kdo2 lipidA  (cytosol)
   Genes: ECW_m3908

67. LPS heptose kinase II LPS core synthesis (HEPKA2)
   ATP + heptosyl phospho heptosyl heptosyl kdo2 lipidA -> H+ + ADP + R1 inner core oligosaccharide lipid A E coli  (cytosol)
   Genes: ECW_m3903

68. glucosyltransferase I LPS core synthesis (GLCTRA1)
   UDPglucose + R1 inner core oligosaccharide lipid A E coli -> H+ + UDP + R1 glucosyl inner core oligosaccharide lipid A  (cytosol)
   Genes: ECW_m3907

69. glucosyltransferase I LPS R1 core synthesis (GLCR1TRA1)
   UDPglucose + R1 glucosyl inner core oligosaccharide lipid A -> H+ + UDP + R1 glucosyl glucosyl inner core oligosaccharide lipid A  (cytosol)
   Genes: ECW_m3901

70. glucosyltransferase II LPS R1 core synthesis (GLCR1TRA2)
   UDPglucose + R1 glucosyl glucosyl inner core oligosaccharide lipid A -> H+ + UDP + R1 glucosyl glucosyl glucosyl inner core oligosaccharide lipid A  (cytosol)

71. galactosyltransferase I LPS R1 core synthesis (GALR1TRA1)
   UDPgalactose + R1 glucosyl glucosyl glucosyl inner core oligosaccharide lipid A -> H+ + UDP + R1 galactosyl glucosyl glucosyl glucosyl inner core oligosaccharide lipid A  (cytosol)
   Genes: ECW_m3904

72. galactosyltransferase II LPS R1 core synthesis (GALR1TRA2)
   UDPgalactose + R1 galactosyl glucosyl glucosyl glucosyl inner core oligosaccharide lipid A -> H+ + UDP + core oligosaccharide lipid A  (cytosol)
   Genes: ECW_m3902

73. core oligosaccharide lipid A transport via ABC system periplasm (COLIPAAabcpp)
   H2O [cytosol] + ATP [cytosol] + core oligosaccharide lipid A [cytosol] -> H+ [cytosol] + ADP [cytosol] + Phosphate [cytosol] + core oligosaccharide lipid A [periplasm]
   Genes: ECW_m1024

74. Endotoxin Synthesis phosphotransferase n C12 0 (EDTXSCOF120)
   1 2 didodecanoyl sn glycerol 3 phosphate + core oligosaccharide lipid A -> 1 2 Diacyl sn glycerol didodecanoyl n C12 0 + core oligosaccharide lipid A with 1' diphosphate  (periplasm)
   Genes: ECW_m2376

75. Endotoxin Synthesis phosphotransferase n C14 0 (EDTXSCOF140)
   1 2 ditetradecanoyl sn glycerol 3 phosphate + core oligosaccharide lipid A -> 1 2 Diacyl sn glycerol ditetradecanoyl n C14 0 + core oligosaccharide lipid A with 1' diphosphate  (periplasm)
   Genes: ECW_m2376

76. Endotoxin Synthesis phosphotransferase n C14 1 (EDTXSCOF141)
   1 2 ditetradec 7 enoyl sn glycerol 3 phosphate + core oligosaccharide lipid A -> 1 2 Diacyl sn glycerol ditetradec 7 enoyl n C14 1 + core oligosaccharide lipid A with 1' diphosphate  (periplasm)
   Genes: ECW_m2376

77. Endotoxin Synthesis phosphotransferase n C16 0 (EDTXSCOF160)
   1 2 dihexadecanoyl sn glycerol 3 phosphate + core oligosaccharide lipid A -> 1 2 Diacyl sn glycerol dihexadecanoyl n C16 0 + core oligosaccharide lipid A with 1' diphosphate  (periplasm)
   Genes: ECW_m2376

78. Endotoxin Synthesis phosphotransferase n C16 1 (EDTXSCOF161)
   1 2 dihexadec 9 enoyl sn glycerol 3 phosphate + core oligosaccharide lipid A -> 1 2 Diacyl sn glycerol dihexadec 9 enoyl n C16 1 + core oligosaccharide lipid A with 1' diphosphate  (periplasm)
   Genes: ECW_m2376

79. Endotoxin Synthesis phosphotransferase n C18 0 (EDTXSCOF180)
   1 2 dioctadecanoyl sn glycerol 3 phosphate + core oligosaccharide lipid A -> 1 2 Diacyl sn glycerol dioctadecanoyl n C18 0 + core oligosaccharide lipid A with 1' diphosphate  (periplasm)
   Genes: ECW_m2376

80. Endotoxin Synthesis phosphotransferase n C18 1 (EDTXSCOF181)
   1 2 dioctadec 11 enoyl sn glycerol 3 phosphate + core oligosaccharide lipid A -> 1 2 Diacyl sn glycerol dioctadec 11 enoyl n C18 1 + core oligosaccharide lipid A with 1' diphosphate  (periplasm)
   Genes: ECW_m2376

81. lipidA A Structure transport via ABC system periplasm (LIPAAabcpp)
   H2O [cytosol] + ATP [cytosol] + KDO 2 lipid A [cytosol] -> H+ [cytosol] + ADP [cytosol] + Phosphate [cytosol] + KDO 2 lipid A [periplasm]
   Genes: ECW_m1024

82. Endotoxin Synthesis phosphotransferase n C12 0 (EDTXSF120)
   1 2 didodecanoyl sn glycerol 3 phosphate + KDO 2 lipid A -> 1 2 Diacyl sn glycerol didodecanoyl n C12 0 + KDO 2 lipid A with 1 diphosphate  (periplasm)
   Genes: ECW_m2376

83. Endotoxin Synthesis phosphotransferase n C14 0 (EDTXSF140)
   1 2 ditetradecanoyl sn glycerol 3 phosphate + KDO 2 lipid A -> 1 2 Diacyl sn glycerol ditetradecanoyl n C14 0 + KDO 2 lipid A with 1 diphosphate  (periplasm)
   Genes: ECW_m2376

84. Endotoxin Synthesis phosphotransferase n C14 1 (EDTXSF141)
   1 2 ditetradec 7 enoyl sn glycerol 3 phosphate + KDO 2 lipid A -> 1 2 Diacyl sn glycerol ditetradec 7 enoyl n C14 1 + KDO 2 lipid A with 1 diphosphate  (periplasm)
   Genes: ECW_m2376

85. Endotoxin Synthesis phosphotransferase n C16 0 (EDTXSF160)
   1 2 dihexadecanoyl sn glycerol 3 phosphate + KDO 2 lipid A -> 1 2 Diacyl sn glycerol dihexadecanoyl n C16 0 + KDO 2 lipid A with 1 diphosphate  (periplasm)
   Genes: ECW_m2376

86. Endotoxin Synthesis phosphotransferase n C16 1 (EDTXSF161)
   1 2 dihexadec 9 enoyl sn glycerol 3 phosphate + KDO 2 lipid A -> 1 2 Diacyl sn glycerol dihexadec 9 enoyl n C16 1 + KDO 2 lipid A with 1 diphosphate  (periplasm)
   Genes: ECW_m2376

87. Endotoxin Synthesis phosphotransferase n C18 0 (EDTXSF180)
   1 2 dioctadecanoyl sn glycerol 3 phosphate + KDO 2 lipid A -> 1 2 Diacyl sn glycerol dioctadecanoyl n C18 0 + KDO 2 lipid A with 1 diphosphate  (periplasm)
   Genes: ECW_m2376

88. Endotoxin Synthesis phosphotransferase n C18 1 (EDTXSF181)
   1 2 dioctadec 11 enoyl sn glycerol 3 phosphate + KDO 2 lipid A -> 1 2 Diacyl sn glycerol dioctadec 11 enoyl n C18 1 + KDO 2 lipid A with 1 diphosphate  (periplasm)
   Genes: ECW_m2376

89. Endotoxin Synthesis lauroyl transferase (EDTXSB1)
   Dodecanoyl ACP n C12 0ACP + KDO 2 lipid IV A with laurate -> acyl carrier protein + KDO 2 lipid A with laurate  (cytosol)
   Genes: ECW_m2030

90. heptosyltransferase I LPS core synthesis (HEPTB1)
   ADP L glycero D manno heptose + KDO 2 lipid A with laurate -> H+ + ADP + heptosyl kdo2 lipidA with laurate  (cytosol)
   Genes: ECW_m3899

91. heptosyltransferase II LPS core synthesis (HEPTB2)
   ADP L glycero D manno heptose + heptosyl kdo2 lipidA with laurate -> H+ + ADP + heptosyl heptosyl kdo2 lipidA with laurate  (cytosol)
   Genes: ECW_m3898

92. LPS heptose kinase I LPS core synthesis (HEPKB1)
   ATP + heptosyl heptosyl kdo2 lipidA with laurate -> H+ + ADP + phospho heptosyl heptosyl kdo2 lipidA with laurate  (cytosol)
   Genes: ECW_m3906

93. heptosyltransferase III LPS core synthesis (HEPTB3)
   ADP L glycero D manno heptose + phospho heptosyl heptosyl kdo2 lipidA with laurate -> H+ + ADP + heptosyl phospho heptosyl heptosyl kdo2 lipidA with laurate  (cytosol)
   Genes: ECW_m3908

94. LPS heptose kinase II LPS core synthesis (HEPKB2)
   ATP + heptosyl phospho heptosyl heptosyl kdo2 lipidA with laurate -> H+ + ADP + R1 inner core oligosaccharide lipid A E coli with laurate  (cytosol)
   Genes: ECW_m3903

95. glucosyltransferase I LPS core synthesis (GLCTRB1)
   UDPglucose + R1 inner core oligosaccharide lipid A E coli with laurate -> H+ + UDP + R1 glucosyl inner core oligosaccharide lipid A with laurate  (cytosol)
   Genes: ECW_m3907

96. glucosyltransferase I LPS R1 core synthesis (GLCR1TRB1)
   UDPglucose + R1 glucosyl inner core oligosaccharide lipid A with laurate -> H+ + UDP + R1 glucosyl glucosyl inner core oligosaccharide lipid A with laurate  (cytosol)
   Genes: ECW_m3901

97. glucosyltransferase II LPS R1 core synthesis (GLCR1TRB2)
   UDPglucose + R1 glucosyl glucosyl inner core oligosaccharide lipid A with laurate -> H+ + UDP + R1 glucosyl glucosyl glucosyl inner core oligosaccharide lipid A with laurate  (cytosol)

98. galactosyltransferase I LPS R1 core synthesis (GALR1TRB1)
   UDPgalactose + R1 glucosyl glucosyl glucosyl inner core oligosaccharide lipid A with laurate -> H+ + UDP + R1 galactosyl glucosyl glucosyl glucosyl inner core oligosaccharide lipid A with laurate  (cytosol)
   Genes: ECW_m3904

99. galactosyltransferase II LPS R1 core synthesis (GALR1TRB2)
   UDPgalactose + R1 galactosyl glucosyl glucosyl glucosyl inner core oligosaccharide lipid A with laurate -> H+ + UDP + core oligosaccharide lipid A with laurate  (cytosol)
   Genes: ECW_m3902

100. core oligosaccharide lipid A transport via ABC system periplasm (COLIPABabcpp)
   H2O [cytosol] + ATP [cytosol] + core oligosaccharide lipid A with laurate [cytosol] -> H+ [cytosol] + ADP [cytosol] + Phosphate [cytosol] + core oligosaccharide lipid A with laurate [periplasm]
   Genes: ECW_m1024

101. lipidA B Structure transport via ABC system periplasm (LIPABabcpp)
   H2O [cytosol] + ATP [cytosol] + KDO 2 lipid A with laurate [cytosol] -> H+ [cytosol] + ADP [cytosol] + Phosphate [cytosol] + KDO 2 lipid A with laurate [periplasm]
   Genes: ECW_m1024

102. Endotoxin Synthesis palmitoleoyl ACP (EDTXS3)
   cis hexadec 9 enoyl [acyl carrier protein] n C16 1 + KDO 2 lipid IV A -> acyl carrier protein + KDO 2 lipid IV A with palmitoleoyl  (cytosol)
   Genes: ECW_m2611

103. Endotoxin Synthesis myristoyl transferase (EDTXS4)
   Myristoyl ACP n C14 0ACP + KDO 2 lipid IV A with palmitoleoyl -> acyl carrier protein + cold adapted KDO 2 lipid A  (cytosol)
   Genes: ECW_m2030

104. lipid cold A transport via ABC system periplasm (LIPACabcpp)
   H2O [cytosol] + ATP [cytosol] + cold adapted KDO 2 lipid A [cytosol] -> H+ [cytosol] + ADP [cytosol] + Phosphate [cytosol] + cold adapted KDO 2 lipid A [periplasm]
   Genes: ECW_m1024

105. sedoheptulose 7 phosphate isomerase (S7PI), EC 5.3.1.28
   Sedoheptulose 7 phosphate -> D Glycero D manno heptose 7 phosphate  (cytosol)
   Genes: ECW_m0242

106. D glycero D manno heptose 7 phosphate kinase (GMHEPK)
   ATP + D Glycero D manno heptose 7 phosphate -> H+ + ADP + D Glycero D manno heptose 1 7 bisphosphate  (cytosol)
   Genes: ECW_m3319

107. D glycero D manno heptose 1 7 bisphosphate phosphatase (GMHEPPA)
   H2O + D Glycero D manno heptose 1 7 bisphosphate -> Phosphate + D Glycero D manno heptose 1 phosphate  (cytosol)
   Genes: ECW_m0197

108. D glycero D manno hepose 1 phosphate adenyltransferase (GMHEPAT), EC 2.7.7.70
   H+ + ATP + D Glycero D manno heptose 1 phosphate -> Diphosphate + ADP D glycero D manno heptose  (cytosol)
   Genes: ECW_m3319

109. UDP glucosamine 4 epimerase (UACGAM4E)
   UDP N acetyl D glucosamine -> UDP N acetyl D galactosamine  (cytosol)
   Genes: ECW_m2193

110. UDP glucuronate C 4 decarboxylase (UDPGDC), EC 1.1.1.305
   NAD+ + UDP D glucuronate -> Nicotinamide adenine dinucleotide reduced + CO2 + UDP 4 keto pyranose  (cytosol)
   Genes: ECW_m2446

111. UDP 4 ketopentoseUDP 4 amino 4 deoxy L arabinose aminotransferase (UDPKAAT), EC 2.6.1.87
   L_Glutamate + UDP 4 keto pyranose <-> 2_Oxoglutarate + uridine 5'' diphospho {beta} 4 deoxy 4 amino L arabinose  (cytosol)
   Genes: ECW_m2444

112. UDP L Ara4N formyltransferase (ULA4NFT), EC 2.1.2.13
   10_Formyltetrahydrofolate + uridine 5'' diphospho {beta} 4 deoxy 4 amino L arabinose -> H+ + 5 6 7 8 Tetrahydrofolate + uridine 5'' diphospho {beta} 4 deoxy 4 formamido L arabinose  (cytosol)
   Genes: ECW_m2446

Genes: ECW_m3473, ECW_m4621, ECW_m4622, ECW_m3471, ECW_m0054, ECW_m0695, ECW_m3897, ECW_m1024, ECW_m4092, ECW_m4083, ECW_m4090, ECW_m1161, ECW_m2611, ECW_m2030, ECW_m2376, ECW_m3904, ECW_m3902, ECW_m3901, ECW_m3907, ECW_m3319, ECW_m0197, ECW_m3906, ECW_m3903, ECW_m3899, ECW_m3898, ECW_m3908, ECW_m1028, ECW_m3470, ECW_m1301, ECW_m2448, ECW_m3785, ECW_m0677, ECW_m0178, ECW_m3909, ECW_m3813, ECW_m0242, ECW_m1025, ECW_m0175, ECW_m2193, ECW_m1202, ECW_m0177, ECW_m2446, ECW_m2444, ECW_m0095, ECW_m2449, ECW_m2450, ECW_m2447, ECW_m2445, ECW_m0595, ECW_m4270